361854.0 (lanl/friendlyNets): Pyruvate metabolism
Organism: Bifidobacterium parmae
3 reactions and 3 genes.
The model file names no subsystems; reactions are grouped by the subsystem or pathway that their identifiers have in BiGG, VMH, KEGG or MetaCyc, so a group may be only a fragment of its pathway.

1. phosphate:oxaloacetate carboxy-lyase (adding phosphate;phosphoenolpyruvate-forming) (rxn00251_c0), EC 4.1.1.31
   Phosphate + Oxaloacetate + H+ <-> H2O + CO2 + Phosphoenolpyruvate  (cytosol)
   Genes: WP_101621877.1

2. (S)-malate:NAD+ oxidoreductase (decarboxylating) (rxn00159_c0), EC 1.1.1.38, 1.1.1.39
   NAD + L-Malate -> NADH + CO2 + Pyruvate  (cytosol)
   Genes: WP_243394460.1

3. Acetyl-CoA:formate C-acetyltransferase (rxn00157_c0), EC 2.3.1.54
   Acetyl-CoA + Formate -> CoA + Pyruvate  (cytosol)
   Genes: WP_101622861.1

Genes: WP_101621877.1, WP_243394460.1, WP_101622861.1